Riboflavin metabolism in Lactiplantibacillus plantarum
Subsystem of Lactobacillus plantarum strain HFC8 (Tjmoutinho/Lactobacillus), a genome-scale metabolic model of Lactiplantibacillus plantarum. It holds 8 reactions and 6 genes.
The model file names no subsystems; reactions are grouped by the subsystem or pathway that their identifiers have in BiGG, VMH, KEGG or MetaCyc, so a group may be only a fragment of its pathway.

1. D-ribulose 5-phosphate formate-lyase (L-3,4-dihydroxybutan-2-one 4-phosphate-forming), EC 4.1.99.12
   D-Ribulose5-phosphate -> Formate + H+ + 3-4-dihydroxy-2-butanone4-phosphate  (cytosol)
   Genes: 1590_._154_._peg_._23 and 1590_._154_._peg_._23

2. 5-amino-6-(D-ribitylamino)uracil butanedionetransferase, EC 2.5.1.78
   4--1-D-Ribitylamino-5-aminouracil + 3-4-dihydroxy-2-butanone4-phosphate <-> 2 H2O + Phosphate + H+ + 6-7-Dimethyl-8--1-D-ribityllumazine  (cytosol)
   Genes: 1590_._154_._peg_._24

3. 6,7-Dimethyl-8-(1-D-ribityl)lumazine:6,7-dimethyl-8-(1-D-ribityl)lumazine 2,3-butanediyltransferase, EC 2.5.1.9
   H+ + 2 6-7-Dimethyl-8--1-D-ribityllumazine -> Riboflavin + 4--1-D-Ribitylamino-5-aminouracil  (cytosol)
   Genes: 1590_._154_._peg_._22

4. ATP:riboflavin 5'-phosphotransferase, EC 2.7.1.26
   ATP + Riboflavin <-> ADP + FMN + H+  (cytosol)
   Genes: (1590_._154_._peg_._2536 or 1590_._154_._peg_._520) and (1590_._154_._peg_._2536 or 1590_._154_._peg_._520)

5. ATP:FMN adenylyltransferase, EC 2.7.7.2
   ATP + FMN -> PPi + FAD  (cytosol)
   Genes: (1590_._154_._peg_._2536 or 1590_._154_._peg_._520) and (1590_._154_._peg_._2536 or 1590_._154_._peg_._520)

6. GTP 7,8-8,9-dihydrolase (diphosphate-forming), EC 3.5.4.25
   3 H2O + GTP -> PPi + Formate + 3 H+ + 2,5-Diamino-6-(5'-phosphoribosylamino)-4-pyrimidineone  (cytosol)
   Genes: 1590_._154_._peg_._23

7. 2,5-Diamino-6-hydroxy-4-(5-phosphoribosylamino)-pyrimidine 2-aminohydrolase, EC 3.5.4.26
   H2O + H+ + 2,5-Diamino-6-(5'-phosphoribosylamino)-4-pyrimidineone -> NH3 + 5-Amino-6--5-phosphoribosylaminouracil  (cytosol)
   Genes: 1590_._154_._peg_._21 and 1590_._154_._peg_._21

8. 5-amino-6-(5-phosphoribitylamino)uracil:NADP+ 1'-oxidoreductase, EC 1.1.1.193
   NADP + 5-Amino-6--5-phosphoribitylaminouracil <-> NADPH + H+ + 5-Amino-6--5-phosphoribosylaminouracil  (cytosol)
   Genes: 1590_._154_._peg_._21 or 1590_._154_._peg_._21